Cardiolipin Biosynthesis CL(8:0/i-19:0/20:0/24:0) (SMP0575636)

Organism: Bos taurus
Category: Metabolite Pathway / Metabolic
Propagated by homology from SMP0466085

Description:
Cardiolipin (CL) is an important component of the inner mitochondrial membrane where it constitutes about 20% of the total lipid composition. It is essential for the optimal function of numerous enzymes that are involved in mitochondrial energy metabolism (Wikipedia). Cardiolipin biosynthesis occurs mainly in the mitochondria, but there also exists an alternative synthesis route for CDP-diacylglycerol that takes place in the endoplasmic reticulum. This second route may supplement this pathway. All membrane-localized enzymes are coloured dark green in the image. First, dihydroxyacetone phosphate (or glycerone phosphate) from glycolysis is used by the cytosolic enzyme glycerol-3-phosphate dehydrogenase [NAD(+)] to synthesize sn-glycerol 3-phosphate. Second, the mitochondrial outer membrane enzyme glycerol-3-phosphate acyltransferase esterifies an acyl-group to the sn-1 position of sn-glycerol 3-phosphate to form 1-acyl-sn-glycerol 3-phosphate (lysophosphatidic acid or LPA). Third, the enzyme 1-acyl-sn-glycerol-3-phosphate acyltransferase converts LPA into phosphatidic acid (PA or 1,2-diacyl-sn-glycerol 3-phosphate) by esterifying an acyl-group to the sn-2 position of the glycerol backbone. PA is then transferred to the inner mitochondrial membrane to continue cardiolipin synthesis. Fourth, magnesium-dependent phosphatidate cytidylyltransferase catalyzes the conversion of PA into CDP-diacylglycerol. Fifth, CDP-diacylglycerol--glycerol-3-phosphate 3-phosphatidyltransferase synthesizes phosphatidylglycerophosphate (PGP). Sixth, phosphatidylglycerophosphatase and protein-tyrosine phosphatase dephosphorylates PGP to form phosphatidylglycerol (PG). Last, cardiolipin synthase catalyzes the synthesis of cardiolipin by transferring a phosphatidyl group from a second CDP-diacylglycerol to PG. It requires a divalent metal cation cofactor.

Reactions among these elements:
1. Dihydroxyacetone phosphate + NADH => Glycerol 3-phosphate + NAD; catalyst: Glycerol-3-phosphate dehydrogenase [NAD(+)], cytoplasmic (GPD1)
2. Octanoyl-CoA + Glycerol 3-phosphate => Coenzyme A + LysoPA(8:0/0:0); catalyst: Glycerol-3-phosphate acyltransferase (GNPAT)
3. LysoPA(8:0/0:0) + Isononadecanoyl-CoA => Coenzyme A + PA(8:0/i-19:0); catalyst: 1-Acyl-sn-glycerol-3-phosphate acyltransferase epsilon

Proteins:
Glycerol-3-phosphate dehydrogenase [NAD(+)], cytoplasmic (GPD1, Q5EA88); Glycerol-3-phosphate dehydrogenase [NAD(+)], cytoplasmic (GPD1, Q2HJE6); Phosphatidate cytidylyltransferase 2 (CDS2, A0JNC1); CDP-diacylglycerol--glycerol-3-phosphate 3-phosphatidyltransferase, mitochondrial (PGS1, Q2KJ28); Glycerol-3-phosphate acyltransferase; 1-Acyl-sn-glycerol-3-phosphate acyltransferase epsilon; Phosphatidylglycerophosphatase and protein-tyrosine phosphatase 1; Cardiolipin synthase

Genes in the diagram:
GPAM, AGPAT4, PTPMT1, CRLS1

Metabolites:
CDP-DG(20:0/24:0); Coenzyme A; Cytidine monophosphate; Cytidine triphosphate; Dihydroxyacetone phosphate; Glycerol 3-phosphate; Hydrogen Ion; Isononadecanoyl-CoA; LysoPA(8:0/0:0); NAD; NADH; Octanoyl-CoA; PA(8:0/i-19:0); PG(16:0/16:0); Phosphate; Pyrophosphate; Water

References:
PMID 16305752, PMID 16276094, PMID 19393038